glycogen degradation II in an organism or community that the file does not name
Subsystem of output_orthofinder_from_IAI1 (PaulineGHG/aucomana), a genome-scale metabolic model of an organism or community that the file does not name. It holds 5 reactions and 5 genes.

reaction | equation | compartment | EC | gene rule | PMID
GLUCOKIN-RXN: glucokinase | D-glucopyranose + ATP => D-glucopyranose 6-phosphate + ADP + H+ | cytosol | - | LF82_0842 | -
PHOSPHOGLUCMUT-RXN: phosphoglucomutase | α-D-glucopyranose 1-phosphate <=> D-glucopyranose 6-phosphate | cytosol | - | LF82_1632 | -
GLYCOPHOSPHORYL-RXN: maltodextrin phosphorylase | a glycogen + phosphate => an α-limit dextrin + α-D-glucopyranose 1-phosphate | cytosol | - | (LF82_0839) or (LF82_1263) | -
RXN-19947: 4-alpha-glucanotransferase (amylomaltase) | an α-limit dextrin => a debranched α-limit dextrin | cytosol | - | LF82_1264 | -
RXN-9025: maltodextrin phosphorylase | a debranched α-limit dextrin + phosphate => α-D-glucopyranose 1-phosphate | cytosol | - | (LF82_0839) or (LF82_1263) | -